Path2Models BMID000000142321: Glucosinolate biosynthesis
Organism: Enterobacteriaceae bacterium (strain FGI 57)
3 reactions and 3 genes.
The model assigns no subsystems; reactions are grouped by the KEGG pathway of their KEGG reaction, so a group may be only a fragment of its pathway. Arrows are two-way because the pipeline did not curate directions.

1. L-Valine:2-oxoglutarate aminotransferase (MNXR32586_i), EC 2.6.1.42, 2.6.1.6
   3-methyl-2-oxobutanoate + L-glutamate <=> L-valine zwitterion + 2-oxoglutarate  (intracellular)
   Genes: D782_4381 or D782_0153 or D782_1381
   KEGG R01214

2. L-Isoleucine:2-oxoglutarate aminotransferase (MNXR31743_i), EC 2.6.1.42, 2.6.1.67
   2-oxoglutarate + L-isoleucine zwitterion <=> (S)-3-methyl-2-oxovalerate + L-glutamate  (intracellular)
   Genes: D782_4381
   KEGG R02199

3. L-Leucine:2-oxoglutarate aminotransferase (MNXR31792_i), EC 2.6.1.42, 2.6.1.6, 2.6.1.67
   4-methyl-2-oxopentanoate + L-glutamate <=> L-leucine zwitterion + 2-oxoglutarate  (intracellular)
   Genes: D782_4381
   KEGG R01090